# Naphthalene degradation - Serratia sp. FS14
KEGG pathway serf00626
Organism: Serratia sp. FS14 (Prokaryotes > Bacteria > Enterobacteria > Serratia)
Genes are placed on KEGG's reference pathway by orthology. The organism may not use every step.
Class: Metabolism > Xenobiotics biodegradation and metabolism

## Reactions
- 1-Hydroxymethylnaphthalene => 1-Naphthaldehyde. 1-Hydroxymethylnaphthalene + NAD+ <=> 1-Naphthaldehyde + NADH + H+ (R06917, EC 1.1.1.1). Catalysed by S-(hydroxymethyl)glutathione dehydrogenase / alcohol dehydrogenase: L085_20795; acetaldehyde dehydrogenase / alcohol dehydrogenase: L085_15225; alcohol dehydrogenase, propanol-preferring: L085_16690.
- (2-Naphthyl)methanol => 2-Naphthaldehyde. (2-Naphthyl)methanol + NAD+ <=> 2-Naphthaldehyde + NADH + H+ (R06927, EC 1.1.1.1). Catalysed by S-(hydroxymethyl)glutathione dehydrogenase / alcohol dehydrogenase: L085_20795; acetaldehyde dehydrogenase / alcohol dehydrogenase: L085_15225; alcohol dehydrogenase, propanol-preferring: L085_16690.
